A KEGG organism pathway
Organism: Amycolatopsis sp. FBCC-B4732 (Prokaryotes > Bacteria > Actinomycetota > Amycolatopsis)
The steps and any description are KEGG's general ones. This genome's genes are matched to them by orthology.
Only part of this genome's gene assignments is listed here.

Reactions
- 2,4-Diamino-6-nitrotoluene <=> 2,4-Diamino-6-hydroxylaminotoluene (R08034, EC 1.2.7.1). Catalysed by pyruvate ferredoxin oxidoreductase alpha subunit: MUY14_08240; pyruvate ferredoxin oxidoreductase beta subunit: MUY14_08245; pyruvate ferredoxin oxidoreductase gamma subunit: MUY14_08235.

Name of this pathway: Nitrotoluene degradation - Amycolatopsis sp. FBCC-B4732
KEGG pathway aprt00633
Class: Metabolism > Xenobiotics biodegradation and metabolism
